Pseudomonas_E_iridis_S35_bc30__testmultiplegenomes_RAST_fbamodel_SEED_model (TheMEMOLab/SalmonMicrobialGenomeAtlas_SMGA): Reactions with no subsystem (part 3 of 3)
Organism: an organism or community that the file does not name
347 reactions and 265 genes.

reaction | equation | compartment | EC | gene rule | PMID
rxn05448_c0: 10-methyl-trans-undec-2-enoyl-ACP:NAD+ oxidoreductase (A-specific) | NADH + H+ + 10-methyl-trans-undec-2-enoyl-ACP -> NAD + 10-methyl-undecanoyl-ACP | cytosol_0 | 1.3.1.0 | Pseudomonas_E_iridis_S35_bc30__testmultiplegenomes.RAST.CDS.3094 | -
rxn05446_c0: 6-methyl-trans-hept-2-enoyl-ACP:NAD+ oxidoreductase (A-specific) | NADH + H+ + 6-methyl-trans-hept-2-enoyl-ACP -> NAD + 6-methyl-heptanoyl-ACP | cytosol_0 | 1.3.1.0 | Pseudomonas_E_iridis_S35_bc30__testmultiplegenomes.RAST.CDS.3094 | -
rxn05398_c0: 11-methyl-3-hydroxy-dodecanoyl-ACP hydro-lyase | 11-methyl-3-hydroxy-dodecanoyl-ACP <-> H2O + 11-methyl-trans-dodec-2-enoyl-ACP | cytosol_0 | 4.2.1.0 | Pseudomonas_E_iridis_S35_bc30__testmultiplegenomes.RAST.CDS.1322 or Pseudomonas_E_iridis_S35_bc30__testmultiplegenomes.RAST.CDS.4376 | -
rxn05442_c0: 11-methyl-trans-dodec-2-enoyl-ACP:NAD+ oxidoreductase (A-specific) | NADH + H+ + 11-methyl-trans-dodec-2-enoyl-ACP -> NAD + 11-methyl-dodecanoyl-ACP | cytosol_0 | 1.3.1.0 | Pseudomonas_E_iridis_S35_bc30__testmultiplegenomes.RAST.CDS.3094 | -
rxn09562_c0: guanylate kinase (GMP:dATP) | H+ + dATP + GMP <-> GDP + dADP | cytosol_0 | - | Pseudomonas_E_iridis_S35_bc30__testmultiplegenomes.RAST.CDS.5723 | -
rxn05365_c0: 6-methyl-3-hydroxy-octanoyl-ACP hydro-lyase | 6-methyl-3-hydroxy-octanoyl-ACP <-> H2O + 6-methyl-trans-oct-2-enoyl-ACP | cytosol_0 | 4.2.1.0 | Pseudomonas_E_iridis_S35_bc30__testmultiplegenomes.RAST.CDS.1322 | -
rxn05434_c0: 6-methyl-trans-oct-2-enoyl-ACP:NAD+ oxidoreductase (A-specific) | NADH + H+ + 6-methyl-trans-oct-2-enoyl-ACP -> NAD + 6-methyl-octanoyl-ACP | cytosol_0 | 1.3.1.0 | Pseudomonas_E_iridis_S35_bc30__testmultiplegenomes.RAST.CDS.3094 | -
rxn13784_c0: RNA transcription | -> RNA transcription | cytosol_0 | - | Pseudomonas_E_iridis_S35_bc30__testmultiplegenomes.RAST.CDS.429 and Pseudomonas_E_iridis_S35_bc30__testmultiplegenomes.RAST.CDS.4496 and (Pseudomonas_E_iridis_S35_bc30__testmultiplegenomes.RAST.CDS.398 or Pseudomonas_E_iridis_S35_bc30__testmultiplegenomes.RAST.CDS.397) and (Pseudomonas_E_iridis_S35_bc30__testmultiplegenomes.RAST.CDS.398 or Pseudomonas_E_iridis_S35_bc30__testmultiplegenomes.RAST.CDS.397) and Pseudomonas_E_iridis_S35_bc30__testmultiplegenomes.RAST.CDS.4726 and Pseudomonas_E_iridis_S35_bc30__testmultiplegenomes.RAST.CDS.5514 and (Pseudomonas_E_iridis_S35_bc30__testmultiplegenomes.RAST.CDS.328 or Pseudomonas_E_iridis_S35_bc30__testmultiplegenomes.RAST.CDS.6292) and Pseudomonas_E_iridis_S35_bc30__testmultiplegenomes.RAST.CDS.1448 | -
rxn07976_c0: 3-hydroxyacyl-[acyl-carrier-protein] dehydratase (n-C12:1) | (R)-3-hydroxy-cis-dodec-5-enoyl-[acyl-carrier protein] <-> H2O + trans-3-cis-5-dodecenoyl-[acyl-carrier protein] | cytosol_0 | 4.2.1.61 | Pseudomonas_E_iridis_S35_bc30__testmultiplegenomes.RAST.CDS.1322 or Pseudomonas_E_iridis_S35_bc30__testmultiplegenomes.RAST.CDS.4376 | -
rxn08893_c0: murein D,D-carboxypeptidase (murein5p4p) (periplasm) | H2O + two linked disacharide pentapeptide and tetrapeptide murein units (uncrosslinked, middle of chain) <-> D-Alanine + two linked disacharide tetrapeptide murein units (uncrosslinked, middle of chain) | cytosol_0 | 3.4.16.4 | Pseudomonas_E_iridis_S35_bc30__testmultiplegenomes.RAST.CDS.2634 or Pseudomonas_E_iridis_S35_bc30__testmultiplegenomes.RAST.CDS.3670 or Pseudomonas_E_iridis_S35_bc30__testmultiplegenomes.RAST.CDS.522 | -
rxn09359_c0: UDP-N-acetylmuramoyl-L-alanyl-D-gamma-glutamyl-meso-2,6-diaminopimelate-D-alanine L,D-carboxypeptidase | H2O + UDP-N-acetylmuramoyl-L-alanyl-D-gamma-glutamyl-meso-2,6-diaminopimelate-D-alanine <-> D-Alanine + UDP-N-acetylmuramoyl-L-alanyl-D-gamma-glutamyl-meso-2-6-diaminopimelate | cytosol_0 | - | Pseudomonas_E_iridis_S35_bc30__testmultiplegenomes.RAST.CDS.526 | -
rxn08890_c0: murein D,D-carboxypeptidase (murein5px4p) (periplasm) | H2O + two disacharide linked murein units, pentapeptide crosslinked tetrapeptide (A2pm->D-ala) (middle of chain) <-> D-Alanine + two disacharide linked murein units, tetrapeptide corsslinked tetrapeptide (A2pm->D-ala) (middle of chain) | cytosol_0 | 3.4.16.4 | Pseudomonas_E_iridis_S35_bc30__testmultiplegenomes.RAST.CDS.3670 or Pseudomonas_E_iridis_S35_bc30__testmultiplegenomes.RAST.CDS.2634 or Pseudomonas_E_iridis_S35_bc30__testmultiplegenomes.RAST.CDS.522 | -
rxn07980_c0: 3-hydroxyacyl-[acyl-carrier-protein] dehydratase (n-C18:1) | (R)-3-hydroxy-cis-vacc-11-enoyl-[acyl-carrier protein] <-> H2O + trans-3-cis-11-vacceoyl-[acyl-carrier protein] | cytosol_0 | 4.2.1.61 | Pseudomonas_E_iridis_S35_bc30__testmultiplegenomes.RAST.CDS.1322 | -
rxn00058_c0: Ferrocytochrome-c:oxygen oxidoreductase | O2 + 4 H+ + 4 Cytochrome c2+ -> 2 H2O + 4 Cytochrome c3+ | cytosol_0 | 1.7.2.1, 1.9.3.1 | Pseudomonas_E_iridis_S35_bc30__testmultiplegenomes.RAST.CDS.5427 or Pseudomonas_E_iridis_S35_bc30__testmultiplegenomes.RAST.CDS.5431 or Pseudomonas_E_iridis_S35_bc30__testmultiplegenomes.RAST.CDS.5428 | -
rxn05381_c0: 14-methyl-3-hydroxy-hexa-decanoyl-ACP hydro-lyase | 14-methyl-3-hydroxy-hexa-decanoyl-ACP <-> H2O + 14-methyl-trans-hexa-dec-2-enoyl-ACP | cytosol_0 | 4.2.1.0 | Pseudomonas_E_iridis_S35_bc30__testmultiplegenomes.RAST.CDS.4376 or Pseudomonas_E_iridis_S35_bc30__testmultiplegenomes.RAST.CDS.1322 | -
rxn05438_c0: 14-methyl-trans-hexa-dec-2-enoyl-ACP:NAD+ oxidoreductase (A-specific) | NADH + H+ + 14-methyl-trans-hexa-dec-2-enoyl-ACP -> NAD + 14-methyl-hexa-decanoyl-ACP | cytosol_0 | 1.3.1.0 | Pseudomonas_E_iridis_S35_bc30__testmultiplegenomes.RAST.CDS.3094 | -
rxn12643_c0: aminopeptidase | H2O + Ala-Leu -> L-Alanine + L-Leucine | cytosol_0 | 3.4.13.18 | (Pseudomonas_E_iridis_S35_bc30__testmultiplegenomes.RAST.CDS.4389 or Pseudomonas_E_iridis_S35_bc30__testmultiplegenomes.RAST.CDS.2230) or Pseudomonas_E_iridis_S35_bc30__testmultiplegenomes.RAST.CDS.3071 or Pseudomonas_E_iridis_S35_bc30__testmultiplegenomes.RAST.CDS.4503 | -
rxn05406_c0: 15-methyl-3-hydroxy-hexa-decanoyl-ACP hydro-lyase | 15-methyl-3-hydroxy-hexa-decanoyl-ACP <-> H2O + 15-methyl-trans-hexa-dec-2-enoyl-ACP | cytosol_0 | 4.2.1.0 | Pseudomonas_E_iridis_S35_bc30__testmultiplegenomes.RAST.CDS.1322 or Pseudomonas_E_iridis_S35_bc30__testmultiplegenomes.RAST.CDS.4376 | -
rxn05444_c0: 15-methyl-trans-hexa-dec-2-enoyl-ACP:NAD+ oxidoreductase (A-specific) | NADH + H+ + 15-methyl-trans-hexa-dec-2-enoyl-ACP -> NAD + 15-methyl-hexa-decanoyl-ACP | cytosol_0 | 1.3.1.0 | Pseudomonas_E_iridis_S35_bc30__testmultiplegenomes.RAST.CDS.3094 | -
rxn05251_c0: FACOAL170(anteiso) | ATP + CoA + fa12 -> PPi + AMP + fa12coa | cytosol_0 | 6.2.1.3 | Pseudomonas_E_iridis_S35_bc30__testmultiplegenomes.RAST.CDS.1171 or Pseudomonas_E_iridis_S35_bc30__testmultiplegenomes.RAST.CDS.2609 or Pseudomonas_E_iridis_S35_bc30__testmultiplegenomes.RAST.CDS.1329 or Pseudomonas_E_iridis_S35_bc30__testmultiplegenomes.RAST.CDS.1170 or Pseudomonas_E_iridis_S35_bc30__testmultiplegenomes.RAST.CDS.2123 | -
rxn13782_c0: Protein biosynthesis | -> Protein biosynthesis | cytosol_0 | - | (Pseudomonas_E_iridis_S35_bc30__testmultiplegenomes.RAST.CDS.412 and Pseudomonas_E_iridis_S35_bc30__testmultiplegenomes.RAST.CDS.426 and Pseudomonas_E_iridis_S35_bc30__testmultiplegenomes.RAST.CDS.5503 and Pseudomonas_E_iridis_S35_bc30__testmultiplegenomes.RAST.CDS.5504 and Pseudomonas_E_iridis_S35_bc30__testmultiplegenomes.RAST.CDS.4507 and Pseudomonas_E_iridis_S35_bc30__testmultiplegenomes.RAST.CDS.427 and Pseudomonas_E_iridis_S35_bc30__testmultiplegenomes.RAST.CDS.4430 and Pseudomonas_E_iridis_S35_bc30__testmultiplegenomes.RAST.CDS.399 and Pseudomonas_E_iridis_S35_bc30__testmultiplegenomes.RAST.CDS.4468 and Pseudomonas_E_iridis_S35_bc30__testmultiplegenomes.RAST.CDS.898 and Pseudomonas_E_iridis_S35_bc30__testmultiplegenomes.RAST.CDS.1243 and Pseudomonas_E_iridis_S35_bc30__testmultiplegenomes.RAST.CDS.415 and Pseudomonas_E_iridis_S35_bc30__testmultiplegenomes.RAST.CDS.4387 and Pseudomonas_E_iridis_S35_bc30__testmultiplegenomes.RAST.CDS.409 and Pseudomonas_E_iridis_S35_bc30__testmultiplegenomes.RAST.CDS.3510 and Pseudomonas_E_iridis_S35_bc30__testmultiplegenomes.RAST.CDS.422 and Pseudomonas_E_iridis_S35_bc30__testmultiplegenomes.RAST.CDS.405 and Pseudomonas_E_iridis_S35_bc30__testmultiplegenomes.RAST.CDS.385 and Pseudomonas_E_iridis_S35_bc30__testmultiplegenomes.RAST.CDS.3506 and Pseudomonas_E_iridis_S35_bc30__testmultiplegenomes.RAST.CDS.407 and Pseudomonas_E_iridis_S35_bc30__testmultiplegenomes.RAST.CDS.625 and Pseudomonas_E_iridis_S35_bc30__testmultiplegenomes.RAST.CDS.4967 and Pseudomonas_E_iridis_S35_bc30__testmultiplegenomes.RAST.CDS.395 and Pseudomonas_E_iridis_S35_bc30__testmultiplegenomes.RAST.CDS.5125 and Pseudomonas_E_iridis_S35_bc30__testmultiplegenomes.RAST.CDS.785 and Pseudomonas_E_iridis_S35_bc30__testmultiplegenomes.RAST.CDS.420 and Pseudomonas_E_iridis_S35_bc30__testmultiplegenomes.RAST.CDS.406 and Pseudomonas_E_iridis_S35_bc30__testmultiplegenomes.RAST.CDS.331 and Pseudomonas_E_iridis_S35_bc30__testmultiplegenomes.RAST.CDS.421 and (Pseudomonas_E_iridis_S35_bc30__testmultiplegenomes.RAST.CDS.4667 or Pseudomonas_E_iridis_S35_bc30__testmultiplegenomes.RAST.CDS.4580) and Pseudomonas_E_iridis_S35_bc30__testmultiplegenomes.RAST.CDS.624 and Pseudomonas_E_iridis_S35_bc30__testmultiplegenomes.RAST.CDS.1933 and Pseudomonas_E_iridis_S35_bc30__testmultiplegenomes.RAST.CDS.795 and Pseudomonas_E_iridis_S35_bc30__testmultiplegenomes.RAST.CDS.418 and Pseudomonas_E_iridis_S35_bc30__testmultiplegenomes.RAST.CDS.423 and Pseudomonas_E_iridis_S35_bc30__testmultiplegenomes.RAST.CDS.394 and Pseudomonas_E_iridis_S35_bc30__testmultiplegenomes.RAST.CDS.531 and Pseudomonas_E_iridis_S35_bc30__testmultiplegenomes.RAST.CDS.4666 and Pseudomonas_E_iridis_S35_bc30__testmultiplegenomes.RAST.CDS.4969 and Pseudomonas_E_iridis_S35_bc30__testmultiplegenomes.RAST.CDS.414 and Pseudomonas_E_iridis_S35_bc30__testmultiplegenomes.RAST.CDS.413 and Pseudomonas_E_iridis_S35_bc30__testmultiplegenomes.RAST.CDS.428 and Pseudomonas_E_iridis_S35_bc30__testmultiplegenomes.RAST.CDS.1989 and Pseudomonas_E_iridis_S35_bc30__testmultiplegenomes.RAST.CDS.419 and Pseudomonas_E_iridis_S35_bc30__testmultiplegenomes.RAST.CDS.634 and Pseudomonas_E_iridis_S35_bc30__testmultiplegenomes.RAST.CDS.1381 and Pseudomonas_E_iridis_S35_bc30__testmultiplegenomes.RAST.CDS.1002 and Pseudomonas_E_iridis_S35_bc30__testmultiplegenomes.RAST.CDS.5122 and Pseudomonas_E_iridis_S35_bc30__testmultiplegenomes.RAST.CDS.4471 and Pseudomonas_E_iridis_S35_bc30__testmultiplegenomes.RAST.CDS.400 and Pseudomonas_E_iridis_S35_bc30__testmultiplegenomes.RAST.CDS.1107 and Pseudomonas_E_iridis_S35_bc30__testmultiplegenomes.RAST.CDS.425 and Pseudomonas_E_iridis_S35_bc30__testmultiplegenomes.RAST.CDS.3565 and Pseudomonas_E_iridis_S35_bc30__testmultiplegenomes.RAST.CDS.5495 and Pseudomonas_E_iridis_S35_bc30__testmultiplegenomes.RAST.CDS.5737 and Pseudomonas_E_iridis_S35_bc30__testmultiplegenomes.RAST.CDS.404 and Pseudomonas_E_iridis_S35_bc30__testmultiplegenomes.RAST.CDS.5736 and Pseudomonas_E_iridis_S35_bc30__testmultiplegenomes.RAST.CDS.5513 and Pseudomonas_E_iridis_S35_bc30__testmultiplegenomes.RAST.CDS.3507 and Pseudomonas_E_iridis_S35_bc30__testmultiplegenomes.RAST.CDS.3505 and Pseudomonas_E_iridis_S35_bc30__testmultiplegenomes.RAST.CDS.3508 and Pseudomonas_E_iridis_S35_bc30__testmultiplegenomes.RAST.CDS.416 and Pseudomonas_E_iridis_S35_bc30__testmultiplegenomes.RAST.CDS.4722 and Pseudomonas_E_iridis_S35_bc30__testmultiplegenomes.RAST.CDS.417 and Pseudomonas_E_iridis_S35_bc30__testmultiplegenomes.RAST.CDS.403 and Pseudomonas_E_iridis_S35_bc30__testmultiplegenomes.RAST.CDS.408 and Pseudomonas_E_iridis_S35_bc30__testmultiplegenomes.RAST.CDS.411 and Pseudomonas_E_iridis_S35_bc30__testmultiplegenomes.RAST.CDS.631 and Pseudomonas_E_iridis_S35_bc30__testmultiplegenomes.RAST.CDS.4668 and Pseudomonas_E_iridis_S35_bc30__testmultiplegenomes.RAST.CDS.430 and Pseudomonas_E_iridis_S35_bc30__testmultiplegenomes.RAST.CDS.794 and Pseudomonas_E_iridis_S35_bc30__testmultiplegenomes.RAST.CDS.410 and Pseudomonas_E_iridis_S35_bc30__testmultiplegenomes.RAST.CDS.4970) or Pseudomonas_E_iridis_S35_bc30__testmultiplegenomes.RAST.CDS.4369 or Pseudomonas_E_iridis_S35_bc30__testmultiplegenomes.RAST.CDS.730 or Pseudomonas_E_iridis_S35_bc30__testmultiplegenomes.RAST.CDS.393 or Pseudomonas_E_iridis_S35_bc30__testmultiplegenomes.RAST.CDS.396 | -
rxn08442_c0: fatty-acid-CoA thioesterase (tetradecenoate) | H2O + Tetradecenoyl-CoA -> CoA + 2 H+ + tetradecenoate | cytosol_0 | - | Pseudomonas_E_iridis_S35_bc30__testmultiplegenomes.RAST.CDS.571 | -
rxn07978_c0: 3-hydroxyacyl-[acyl-carrier-protein] dehydratase (n-C16:1) | (R)-3-hydroxy-cis-palm-9-eoyl-[acyl-carrier protein] <-> H2O + trans-3-cis-9-palmitoleoyl-[acyl-carrier protein] | cytosol_0 | 4.2.1.61 | Pseudomonas_E_iridis_S35_bc30__testmultiplegenomes.RAST.CDS.1322 | -
rxn09176_c0: polyphosphate kinase | ATP + Phosphate <-> ADP + PPi | cytosol_0 | 2.7.4.1 | Pseudomonas_E_iridis_S35_bc30__testmultiplegenomes.RAST.CDS.18 | -
rxn03269_c0: dTDP-6-deoxy-L-mannose:NADP+ 4-oxidoreductase | NADP + GDP-L-rhamnose <-> NADPH + H+ + GDP-4-oxo-L-rhamnose | cytosol_0 | 1.1.1.133 | Pseudomonas_E_iridis_S35_bc30__testmultiplegenomes.RAST.CDS.453 or Pseudomonas_E_iridis_S35_bc30__testmultiplegenomes.RAST.CDS.1480 | -
rxn08073_c0: N-Acetyl-D-glucosamine(anhydrous)N-Acetylmuramyl-tripeptide amidase | H2O + N-Acetyl-D-glucosamine(anhydrous)N-Acetylmuramyl-tripeptide <-> L-alanine-D-glutamate-meso-2,6-diaminoheptanedioate + N-Acetyl-D-glucosamine(anhydrous)N-Acetylmuramic acid | cytosol_0 | - | (Pseudomonas_E_iridis_S35_bc30__testmultiplegenomes.RAST.CDS.4716 or Pseudomonas_E_iridis_S35_bc30__testmultiplegenomes.RAST.CDS.5456) or (Pseudomonas_E_iridis_S35_bc30__testmultiplegenomes.RAST.CDS.4985 or Pseudomonas_E_iridis_S35_bc30__testmultiplegenomes.RAST.CDS.5456) | -
rxn08123_c0: anhydrous-N-Acetylmuramyl-tripeptide amidase | H2O + 1,6-anhydrous-N-Acetylmuramyl-tripeptide <-> L-alanine-D-glutamate-meso-2,6-diaminoheptanedioate + 1,6-anhydrous-N-Acetylmuramate | cytosol_0 | - | (Pseudomonas_E_iridis_S35_bc30__testmultiplegenomes.RAST.CDS.4716 or Pseudomonas_E_iridis_S35_bc30__testmultiplegenomes.RAST.CDS.5456) or (Pseudomonas_E_iridis_S35_bc30__testmultiplegenomes.RAST.CDS.4985 or Pseudomonas_E_iridis_S35_bc30__testmultiplegenomes.RAST.CDS.5456) | -
rxn08136_c0: 1,6-anhydrous-N-Acetylmuramate kinase | H2O + ATP + 1,6-anhydrous-N-Acetylmuramate -> ADP + MurNAc 6-phosphate | cytosol_0 | - | Pseudomonas_E_iridis_S35_bc30__testmultiplegenomes.RAST.CDS.383 | -
rxn08124_c0: anhydrous-N-Acetylmuramyl-tetrapeptide amidase | H2O + 1,6-anhydrous-N-Acetylmuramyl-tetrapeptide <-> L-alanine-D-glutamate-meso-2,6-diaminoheptanedioate-D-alanine + 1,6-anhydrous-N-Acetylmuramate | cytosol_0 | - | (Pseudomonas_E_iridis_S35_bc30__testmultiplegenomes.RAST.CDS.5456 or Pseudomonas_E_iridis_S35_bc30__testmultiplegenomes.RAST.CDS.4716) or (Pseudomonas_E_iridis_S35_bc30__testmultiplegenomes.RAST.CDS.4985 or Pseudomonas_E_iridis_S35_bc30__testmultiplegenomes.RAST.CDS.5456) | -
rxn09360_c0: UDP-N-acetylmuramate:L-alanyl-gamma-D-glutamyl-meso-diaminopimelate-D-alanine ligase | ATP + UDP-MurNAc + L-alanine-D-glutamate-meso-2,6-diaminoheptanedioate-D-alanine -> ADP + Phosphate + H+ + UDP-N-acetylmuramoyl-L-alanyl-D-gamma-glutamyl-meso-2,6-diaminopimelate-D-alanine | cytosol_0 | - | Pseudomonas_E_iridis_S35_bc30__testmultiplegenomes.RAST.CDS.500 | -
rxn10258_c0: isohexadecanoyl-Diacylglycerol kinase | ATP + 1,2-Diisohexadecanoyl-sn-glycerol -> ADP + 1,2-diisohexadecanoyl-sn-glycerol 3-phosphate | cytosol_0 | 2.7.1.107 | Pseudomonas_E_iridis_S35_bc30__testmultiplegenomes.RAST.CDS.4304 | -
rxn10225_c0: isohexadecanoyl-phosphatidate cytidylyltransferase | CTP + 1,2-diisohexadecanoyl-sn-glycerol 3-phosphate -> PPi + H+ + CDP-1,2-diisohexadecanoylglycerol | cytosol_0 | 2.7.7.41 | Pseudomonas_E_iridis_S35_bc30__testmultiplegenomes.RAST.CDS.4382 | -
rxn08847_c0: Lysophospholipase L2 (2-acylglycerophosphoglycerol, n-C14:1) | H2O + 2-Acyl-sn-glycero-3-phosphoglycerol tetradec-7-enoyl -> H+ + Glycerophosphoglycerol + tetradecenoate | cytosol_0 | 3.1.1.5 | Pseudomonas_E_iridis_S35_bc30__testmultiplegenomes.RAST.CDS.79 or Pseudomonas_E_iridis_S35_bc30__testmultiplegenomes.RAST.CDS.1169 | -
rxn08299_c0: diacylglycerol kinase (n-C18:0) | ATP + 1,2-Diacyl-sn-glycerol dioctadecanoyl -> ADP + 1,2-dioctadecanoyl-sn-glycerol 3-phosphate | cytosol_0 | 2.7.1.107 | Pseudomonas_E_iridis_S35_bc30__testmultiplegenomes.RAST.CDS.4304 | -
rxn00066_c0: NADH:hydrogen-peroxide oxidoreductase | NADH + H2O2 + H+ -> 2 H2O + NAD | cytosol_0 | 1.11.1.1 | Pseudomonas_E_iridis_S35_bc30__testmultiplegenomes.RAST.CDS.2428 or Pseudomonas_E_iridis_S35_bc30__testmultiplegenomes.RAST.CDS.2429 | -
rxn08470_c0: FMNH2-dependent monooxygenase (butanesulfonate) | O2 + FMNH2 + butanesulfonate -> H2O + FMN + H+ + Sulfite + Butanal | cytosol_0 | 1.14.14.5 | Pseudomonas_E_iridis_S35_bc30__testmultiplegenomes.RAST.CDS.63 | -
rxn08380_c0: 1-Deoxy-D-xylulose kinase | ATP + 1-Deoxy-D-xylulose -> ADP + H+ + 1-deoxy-D-xylulose5-phosphate | cytosol_0 | 2.7.1.- | Pseudomonas_E_iridis_S35_bc30__testmultiplegenomes.RAST.CDS.2485 | -
rxn05402_c0: 13-methyl-3-hydroxy-tetra-decanoyl-ACP hydro-lyase | 13-methyl-3-hydroxy-tetra-decanoyl-ACP <-> H2O + 13-methyl-trans-tetra-dec-2-enoyl-ACP | cytosol_0 | 4.2.1.0 | Pseudomonas_E_iridis_S35_bc30__testmultiplegenomes.RAST.CDS.1322 | -
rxn05443_c0: 13-methyl-trans-tetra-dec-2-enoyl-ACP:NAD+ oxidoreductase (A-specific) | NADH + H+ + 13-methyl-trans-tetra-dec-2-enoyl-ACP -> NAD + 13-methyl-tetra-decanoyl-ACP | cytosol_0 | 1.3.1.0 | Pseudomonas_E_iridis_S35_bc30__testmultiplegenomes.RAST.CDS.3094 | -
rxn10253_c0: isoheptadecanoyl-Diacylglycerol kinase | ATP + 1,2-Diisoheptadecanoyl-sn-glycerol <-> ADP + 1,2-diisoheptadecanoyl-sn-glycerol 3-phosphate | cytosol_0 | 2.7.1.107 | Pseudomonas_E_iridis_S35_bc30__testmultiplegenomes.RAST.CDS.4304 | -
rxn10220_c0: isoheptadecanoyl-phosphatidate cytidylyltransferase | CTP + 1,2-diisoheptadecanoyl-sn-glycerol 3-phosphate -> PPi + H+ + CDP-1,2-diisoheptadecanoylglycerol | cytosol_0 | 2.7.7.41 | Pseudomonas_E_iridis_S35_bc30__testmultiplegenomes.RAST.CDS.4382 | -
rxn07979_c0: 3-hydroxyacyl-[acyl-carrier-protein] dehydratase (n-C18:0) | R-3-Hydroxyoctadecanoyl-acyl-carrierprotein- <-> H2O + trans-octadec-2-enoyl-[acyl-carrier protein] | cytosol_0 | 4.2.1.61 | Pseudomonas_E_iridis_S35_bc30__testmultiplegenomes.RAST.CDS.4376 | -
rxn08396_c0: enoyl-[acyl-carrier-protein] reductase (NADH) (n-C18:0) | NADH + H+ + trans-octadec-2-enoyl-[acyl-carrier protein] <-> NAD + Octadecanoyl-ACP | cytosol_0 | 1.3.1.9 | Pseudomonas_E_iridis_S35_bc30__testmultiplegenomes.RAST.CDS.3094 | -
rxn05373_c0: 10-methyl-3-hydroxy-dodecanoyl-ACP hydro-lyase | 10-methyl-3-hydroxy-dodecanoyl-ACP <-> H2O + 10-methyl-trans-dodec-2-enoyl-ACP | cytosol_0 | 4.2.1.0 | Pseudomonas_E_iridis_S35_bc30__testmultiplegenomes.RAST.CDS.4376 or Pseudomonas_E_iridis_S35_bc30__testmultiplegenomes.RAST.CDS.1322 | -
rxn05436_c0: 10-methyl-trans-dodec-2-enoyl-ACP:NAD+ oxidoreductase (A-specific) | NADH + H+ + 10-methyl-trans-dodec-2-enoyl-ACP -> NAD + 10-methyl-dodecanoyl-ACP | cytosol_0 | 1.3.1.0 | Pseudomonas_E_iridis_S35_bc30__testmultiplegenomes.RAST.CDS.3094 | -
rxn05460_c0: 3-Oxooctodecanoyl-ACP:malonyl-[acyl-carrier-protein] C-acyltransferase (decarboxylating) | hexadecanoyl-acp + Malonyl-acyl-carrierprotein- -> CO2 + ACP + 3-Oxooctodecanoyl-ACP | cytosol_0 | 2.3.1.0 | Pseudomonas_E_iridis_S35_bc30__testmultiplegenomes.RAST.CDS.1321 or (Pseudomonas_E_iridis_S35_bc30__testmultiplegenomes.RAST.CDS.1499 or Pseudomonas_E_iridis_S35_bc30__testmultiplegenomes.RAST.CDS.1386) or Pseudomonas_E_iridis_S35_bc30__testmultiplegenomes.RAST.CDS.5096 or Pseudomonas_E_iridis_S35_bc30__testmultiplegenomes.RAST.CDS.5078 | -
rxn05461_c0: 3-Hydroxyoctodecanoyl-ACP:NADP+ oxidoreductase | NADPH + H+ + 3-Oxooctodecanoyl-ACP <-> NADP + 3-Hydroxyoctodecanoyl-ACP | cytosol_0 | 1.1.1.0 | Pseudomonas_E_iridis_S35_bc30__testmultiplegenomes.RAST.CDS.1384 | -
rxn05462_c0: trans-Octodec-2-enoyl-ACP hydro-lyase | 3-Hydroxyoctodecanoyl-ACP <-> H2O + trans-Octodec-2-enoyl-ACP | cytosol_0 | 4.2.1.0 | Pseudomonas_E_iridis_S35_bc30__testmultiplegenomes.RAST.CDS.4376 | -
rxn10313_c0: isopentadecanoyl-lipoteichoic acid synthesis (n=24), linked, N-acetylglucosamine substituted | 24 UDP-N-acetylglucosamine + Isopentadecanoyllipoteichoic acid (n=24), linked, unsubstituted <-> 24 UDP + Isopentadecanoyllipoteichoic acid (n=24), linked, N-acetyl-D-glucosamine | cytosol_0 | 2.7.8.- | Pseudomonas_E_iridis_S35_bc30__testmultiplegenomes.RAST.CDS.1484 | -
rxn04132_c0: rxn04132 | H2O + 5-Hydroxyisourate -> CO2 + H+ + (R)-Allantoin | cytosol_0 | - | unknown gene | -
rxn03990_c0: nitric oxide, NAD(P)H2:oxygen oxidoreductase | NADH + 2 O2 + 2 NO -> NAD + H+ + 2 Nitrate | cytosol_0 | 1.14.12.17 | Pseudomonas_E_iridis_S35_bc30__testmultiplegenomes.RAST.CDS.837 | -
rxn10257_c0: anteisopentadecanoyl-Diacylglycerol kinase | ATP + 1,2-Dianteisopentadecanoyl-sn-glycerol <-> ADP + 1,2-dianteisopentadecanoyl-sn-glycerol 3-phosphate | cytosol_0 | 2.7.1.107 | Pseudomonas_E_iridis_S35_bc30__testmultiplegenomes.RAST.CDS.4304 | -
rxn10224_c0: anteisopentadecanoyl-phosphatidate cytidylyltransferase | CTP + 1,2-dianteisopentadecanoyl-sn-glycerol 3-phosphate -> PPi + H+ + CDP-1,2-dianteisopentadecanoylglycerol | cytosol_0 | 2.7.7.41 | Pseudomonas_E_iridis_S35_bc30__testmultiplegenomes.RAST.CDS.4382 | -
rxn05737_c0: FMN-dependent monooxygenase (taurine) | O2 + Taurine + FMNH2 -> H2O + FMN + H+ + Sulfite + Aminoacetaldehyde | cytosol_0 | 1.14.14.5 | Pseudomonas_E_iridis_S35_bc30__testmultiplegenomes.RAST.CDS.63 | -
rxn05735_c0: aldehyde dehydrogenase (aminoacetaldehyde, NAD) | H2O + NAD + Aminoacetaldehyde -> NADH + Glycine + 2 H+ | cytosol_0 | - | Pseudomonas_E_iridis_S35_bc30__testmultiplegenomes.RAST.CDS.498 or Pseudomonas_E_iridis_S35_bc30__testmultiplegenomes.RAST.CDS.130 or Pseudomonas_E_iridis_S35_bc30__testmultiplegenomes.RAST.CDS.5739 or Pseudomonas_E_iridis_S35_bc30__testmultiplegenomes.RAST.CDS.2241 or Pseudomonas_E_iridis_S35_bc30__testmultiplegenomes.RAST.CDS.3476 | -
rxn05394_c0: 9-methyl-3-hydroxy-decanoyl-ACP hydro-lyase | 9-methyl-3-hydroxy-decanoyl-ACP <-> H2O + 9-methyl-trans-dec-2-enoyl-ACP | cytosol_0 | 4.2.1.0 | Pseudomonas_E_iridis_S35_bc30__testmultiplegenomes.RAST.CDS.1322 | -
rxn05441_c0: 9-methyl-trans-dec-2-enoyl-ACP:NAD+ oxidoreductase (A-specific) | NADH + H+ + 9-methyl-trans-dec-2-enoyl-ACP -> NAD + 9-methyl-decanoyl-ACP | cytosol_0 | 1.3.1.0 | Pseudomonas_E_iridis_S35_bc30__testmultiplegenomes.RAST.CDS.3094 | -
rxn08840_c0: Lysophospholipase L2 (2-acylglycerophosphoethanolamine, n-C14:1) | H2O + 2-Acyl-sn-glycero-3-phosphoethanolamine tetradec-7-enoyl -> H+ + Glycerophosphoethanolamine + tetradecenoate | cytosol_0 | 3.1.1.5 | Pseudomonas_E_iridis_S35_bc30__testmultiplegenomes.RAST.CDS.79 or Pseudomonas_E_iridis_S35_bc30__testmultiplegenomes.RAST.CDS.1169 | -
rxn05247_c0: FACOAL140(ISO) | ATP + CoA + fa1 -> PPi + AMP + fa1coa | cytosol_0 | 6.2.1.3 | Pseudomonas_E_iridis_S35_bc30__testmultiplegenomes.RAST.CDS.1171 or Pseudomonas_E_iridis_S35_bc30__testmultiplegenomes.RAST.CDS.2123 or Pseudomonas_E_iridis_S35_bc30__testmultiplegenomes.RAST.CDS.1170 or Pseudomonas_E_iridis_S35_bc30__testmultiplegenomes.RAST.CDS.1329 or Pseudomonas_E_iridis_S35_bc30__testmultiplegenomes.RAST.CDS.2609 | -
rxn12206_c0: malonate carboxy lyase biotin independentbiotin dependent | H+ + Malonate -> CO2 + Acetate | cytosol_0 | 4.1.1.88, 4.1.1.89 | Pseudomonas_E_iridis_S35_bc30__testmultiplegenomes.RAST.CDS.179 or Pseudomonas_E_iridis_S35_bc30__testmultiplegenomes.RAST.CDS.176 or Pseudomonas_E_iridis_S35_bc30__testmultiplegenomes.RAST.CDS.178 or Pseudomonas_E_iridis_S35_bc30__testmultiplegenomes.RAST.CDS.180 | -
rxn08469_c0: FMNH2-dependent monooxygenase (ethanesulfonate) | O2 + FMNH2 + ethanesulfonate -> H2O + FMN + H+ + Acetaldehyde + Sulfite | cytosol_0 | - | Pseudomonas_E_iridis_S35_bc30__testmultiplegenomes.RAST.CDS.63 | -
rxn03991_c0: nitric oxide, NADPH2:oxygen oxidoreductase | NADPH + 2 O2 + 2 NO -> NADP + H+ + 2 Nitrate | cytosol_0 | 1.14.12.17 | Pseudomonas_E_iridis_S35_bc30__testmultiplegenomes.RAST.CDS.837 | -
rxn05445_c0: 4-methyl-trans-pent-2-enoyl-ACP:NAD+ oxidoreductase (A-specific) | NADH + H+ + 4-methyl-trans-pent-2-enoyl-ACP -> NAD + 4-methyl-pentanoyl-ACP | cytosol_0 | 1.3.1.0 | Pseudomonas_E_iridis_S35_bc30__testmultiplegenomes.RAST.CDS.3094 | -
rxn05449_c0: 12-methyl-trans-tridec-2-enoyl-ACP:NAD+ oxidoreductase (A-specific) | NADH + H+ + 12-methyl-trans-tridec-2-enoyl-ACP -> NAD + 12-methyl-tridecanoyl-ACP | cytosol_0 | 1.3.1.0 | Pseudomonas_E_iridis_S35_bc30__testmultiplegenomes.RAST.CDS.3094 | -
rxn05252_c0: FACOAL170(ISO) | ATP + CoA + fa11 -> PPi + AMP + fa11coa | cytosol_0 | 6.2.1.3 | Pseudomonas_E_iridis_S35_bc30__testmultiplegenomes.RAST.CDS.1329 or Pseudomonas_E_iridis_S35_bc30__testmultiplegenomes.RAST.CDS.2609 or Pseudomonas_E_iridis_S35_bc30__testmultiplegenomes.RAST.CDS.2123 or Pseudomonas_E_iridis_S35_bc30__testmultiplegenomes.RAST.CDS.1170 or Pseudomonas_E_iridis_S35_bc30__testmultiplegenomes.RAST.CDS.1171 | -
rxn05361_c0: 4-methyl-3-hydroxy-hexanoyl-ACP hydro-lyase | 4-methyl-3-hydroxy-hexanoyl-ACP <-> H2O + 4-methyl-trans-hex-2-enoyl-ACP | cytosol_0 | 4.2.1.0 | Pseudomonas_E_iridis_S35_bc30__testmultiplegenomes.RAST.CDS.4376 or Pseudomonas_E_iridis_S35_bc30__testmultiplegenomes.RAST.CDS.1322 | -
rxn05433_c0: 4-methyl-trans-hex-2-enoyl-ACP:NAD+ oxidoreductase (A-specific) | NADH + H+ + 4-methyl-trans-hex-2-enoyl-ACP -> NAD + 4-methyl-hexanoyl-ACP | cytosol_0 | 1.3.1.0 | Pseudomonas_E_iridis_S35_bc30__testmultiplegenomes.RAST.CDS.3094 | -
rxn10309_c0: stearoyl-lipoteichoic acid synthesis (n=24), linked, N-acetylglucosamine substituted | 24 UDP-N-acetylglucosamine + Stearoyllipoteichoic acid (n=24), linked, unsubstituted <-> 24 UDP + Stearoyllipoteichoic acid (n=24), linked, N-acetyl-D-glucosamine | cytosol_0 | 2.7.8.- | Pseudomonas_E_iridis_S35_bc30__testmultiplegenomes.RAST.CDS.1484 | -
rxn05249_c0: FACOAL150(ISO) | ATP + CoA + fa3 -> PPi + AMP + fa3coa | cytosol_0 | 6.2.1.3 | Pseudomonas_E_iridis_S35_bc30__testmultiplegenomes.RAST.CDS.1171 or Pseudomonas_E_iridis_S35_bc30__testmultiplegenomes.RAST.CDS.1329 or Pseudomonas_E_iridis_S35_bc30__testmultiplegenomes.RAST.CDS.2609 or Pseudomonas_E_iridis_S35_bc30__testmultiplegenomes.RAST.CDS.1170 or Pseudomonas_E_iridis_S35_bc30__testmultiplegenomes.RAST.CDS.2123 | -
rxn10315_c0: isohexadecanoyl-lipoteichoic acid synthesis (n=24), linked, N-acetylglucosamine substituted | 24 UDP-N-acetylglucosamine + Isohexadecanoyllipoteichoic acid (n=24), linked, unsubstituted <-> 24 UDP + Isohexadecanoyllipoteichoic acid (n=24), linked, N-acetyl-D-glucosamine | cytosol_0 | 2.7.8.- | Pseudomonas_E_iridis_S35_bc30__testmultiplegenomes.RAST.CDS.1484 | -
rxn08819_c0: Lysophospholipase L2 (2-acylglycerophosphotidate, n-C14:1) | H2O + 2-tetradec-7-enoyl-sn-glycerol 3-phosphate -> 2 H+ + Glycerol-3-phosphate + tetradecenoate | cytosol_0 | 3.1.1.5 | Pseudomonas_E_iridis_S35_bc30__testmultiplegenomes.RAST.CDS.79 or Pseudomonas_E_iridis_S35_bc30__testmultiplegenomes.RAST.CDS.1169 | -
rxn08898_c0: murein D,D-endopeptidase (murein4px4px4p) (periplasm) | H2O + three disacharide linked murein units (tetrapeptide crosslinked tetrapeptide (A2pm->D-ala) & tetrapeptide corsslinked tetrapeptide (A2pm->D-ala)) (middle of chain) <-> three disacharide linked murein units (tetrapeptide crosslinked tetrapeptide (A2pm->D-ala), one uncrosslinked tetrapaptide) (middle of chain) | cytosol_0 | - | Pseudomonas_E_iridis_S35_bc30__testmultiplegenomes.RAST.CDS.522 or Pseudomonas_E_iridis_S35_bc30__testmultiplegenomes.RAST.CDS.2634 or Pseudomonas_E_iridis_S35_bc30__testmultiplegenomes.RAST.CDS.3670 | -
rxn08294_c0: diacylglycerol kinase (n-C12:0) | ATP + 1,2-Diacyl-sn-glycerol didodecanoyl -> ADP + 1,2-didodecanoyl-sn-glycerol 3-phosphate | cytosol_0 | 2.7.1.107 | Pseudomonas_E_iridis_S35_bc30__testmultiplegenomes.RAST.CDS.4304 | -
rxn08306_c0: CDP-diacylglycerol synthetase (n-C12:0) | CTP + 1,2-didodecanoyl-sn-glycerol 3-phosphate -> PPi + H+ + CDP-1,2-didodecanoylglycerol | cytosol_0 | 2.7.7.41 | Pseudomonas_E_iridis_S35_bc30__testmultiplegenomes.RAST.CDS.4382 | -
rxn08467_c0: FMNH2-dependent monooxygenase | O2 + FMNH2 + Isethionate -> H2O + FMN + H+ + Sulfite + Glycolaldehyde | cytosol_0 | 1.14.14.5 | Pseudomonas_E_iridis_S35_bc30__testmultiplegenomes.RAST.CDS.63 | -
rxn08667_c0: Gp4G hydrolase | H2O + GppppG <-> 2 GDP | cytosol_0 | - | Pseudomonas_E_iridis_S35_bc30__testmultiplegenomes.RAST.CDS.341 | -
rxn05447_c0: 8-methyl-trans-non-2-enoyl-ACP:NAD+ oxidoreductase (A-specific) | NADH + H+ + 8-methyl-trans-non-2-enoyl-ACP -> NAD + 8-methyl-nonanoyl-ACP | cytosol_0 | 1.3.1.0 | Pseudomonas_E_iridis_S35_bc30__testmultiplegenomes.RAST.CDS.3094 | -
rxn03409_c0: Undecaprenyl-diphospho-N-acetylmuramoyl-(N-acetylglucosamine)- | ATP + NH3 + Undecaprenyl-diphospho-N-acetylmuramoyl--N-acetylglucosamine-L-ala-D-glu-meso-2-6-diaminopimeloyl-D-ala-D-ala -> ADP + Phosphate + H+ + Undecaprenyl-diphospho-N-acetylmuramoyl-(N-acetylglucosamine)-L-alanyl-D-glutaminyl-meso-2,6-diaminopimeloyl-D-alanyl-D-alanine | cytosol_0 | 6.3.1.2 | Pseudomonas_E_iridis_S35_bc30__testmultiplegenomes.RAST.CDS.5181 | -
rxn04133_c0: rxn04133 | H2O + 5-Hydroxyisourate -> CO2 + H+ + Allantoin | cytosol_0 | - | unknown gene | -
rxn08942_c0: Maltodextrin phosphorylase (maltohexaose) | Phosphate + Maltohexaose <-> Glucose-1-phosphate + Maltopentaose | cytosol_0 | - | Pseudomonas_E_iridis_S35_bc30__testmultiplegenomes.RAST.CDS.5177 | -
rxn08941_c0: Maltodextrin phosphorylase (maltopentaose) | Phosphate + Maltopentaose <-> Glucose-1-phosphate + Maltotetraose | cytosol_0 | - | Pseudomonas_E_iridis_S35_bc30__testmultiplegenomes.RAST.CDS.5177 | -
rxn07977_c0: 3-hydroxyacyl-[acyl-carrier-protein] dehydratase (n-C14:1) | (R)-3-hydroxy-cis-myristol-7-eoyl-[acyl-carrier protein] <-> H2O + trans-3-cis-7-myristoleoyl-[acyl-carrier protein] | cytosol_0 | 4.2.1.61 | Pseudomonas_E_iridis_S35_bc30__testmultiplegenomes.RAST.CDS.4376 or Pseudomonas_E_iridis_S35_bc30__testmultiplegenomes.RAST.CDS.1322 | -
rxn00231_c0: Acetamide amidohydrolase | H2O + Acetamide -> NH3 + Acetate | cytosol_0 | 3.5.1.4 | Pseudomonas_E_iridis_S35_bc30__testmultiplegenomes.RAST.CDS.903 or Pseudomonas_E_iridis_S35_bc30__testmultiplegenomes.RAST.CDS.323 | -
rxn10308_c0: myristoyl-lipoteichoic acid synthesis (n=24), linked, N-acetylglucosamine substituted | 24 UDP-N-acetylglucosamine + Myristoyllipoteichoic acid (n=24), linked, unsubstituted <-> 24 UDP + Myristoyllipoteichoic acid (n=24), linked, N-acetyl-D-glucosamine | cytosol_0 | 2.7.8.- | Pseudomonas_E_iridis_S35_bc30__testmultiplegenomes.RAST.CDS.1484 | -
rxn08131_c0: 4-amino-2-methyl-5-phosphomethylpyrimidine synthetase | H2O + NAD + AIR <-> NADH + 2 Formate + 4 H+ + 4-Amino-5-phosphomethyl-2-methylpyrimidine | cytosol_0 | - | Pseudomonas_E_iridis_S35_bc30__testmultiplegenomes.RAST.CDS.5021 | -
rxn10255_c0: isotetradecanoyl-Diacylglycerol kinase | ATP + 1,2-Diisotetradecanoyl-sn-glycerol <-> ADP + 1,2-diisotetradecanoyl-sn-glycerol 3-phosphate | cytosol_0 | 2.7.1.107 | Pseudomonas_E_iridis_S35_bc30__testmultiplegenomes.RAST.CDS.4304 | -
rxn10222_c0: isotetradecanoyl-phosphatidate cytidylyltransferase | CTP + 1,2-diisotetradecanoyl-sn-glycerol 3-phosphate -> PPi + H+ + CDP-1,2-diisotetradecanoylglycerol | cytosol_0 | 2.7.7.41 | Pseudomonas_E_iridis_S35_bc30__testmultiplegenomes.RAST.CDS.4382 | -
rxn10312_c0: isotetradecanoyl-lipoteichoic acid synthesis (n=24), linked, N-acetylglucosamine substituted | 24 UDP-N-acetylglucosamine + Isotetradecanoyllipoteichoic acid (n=24), linked, unsubstituted <-> 24 UDP + Isotetradecanoyllipoteichoic acid (n=24), linked, N-acetyl-D-glucosamine | cytosol_0 | 2.7.8.- | Pseudomonas_E_iridis_S35_bc30__testmultiplegenomes.RAST.CDS.1484 | -
rxn00104_c0: polyphosphate kinase | ATP + PPi + H+ <-> ADP + Triphosphate | cytosol_0 | 2.7.4.1 | Pseudomonas_E_iridis_S35_bc30__testmultiplegenomes.RAST.CDS.18 | -
rxn00106_c0: Triphosphate phosphohydrolase | H2O + Triphosphate -> Phosphate + PPi + 2 H+ | cytosol_0 | 3.6.1.1, 3.6.1.25 | Pseudomonas_E_iridis_S35_bc30__testmultiplegenomes.RAST.CDS.54 | -
rxn10052_c0: adenylate kinase (Inorganic triphosphate) | AMP + Triphosphate <-> ADP + PPi | cytosol_0 | - | Pseudomonas_E_iridis_S35_bc30__testmultiplegenomes.RAST.CDS.4420 | -
rxn42230_c0 | 2 ATP + Reduced-Flavoproteins + 2 Cbi(II) <-> 3 H+ + 2 Triphosphate + 2 Adenosyl cobinamide + Oxidized-Flavoproteins | cytosol_0 | 2.5.1.17 | Pseudomonas_E_iridis_S35_bc30__testmultiplegenomes.RAST.CDS.1093 or Pseudomonas_E_iridis_S35_bc30__testmultiplegenomes.RAST.CDS.3854 | -
rxn09014_c0: Nucleoside triphosphate pyrophosphorylase (dttp) | H2O + TTP -> PPi + 2 H+ + dTMP | cytosol_0 | 3.6.1.- | Pseudomonas_E_iridis_S35_bc30__testmultiplegenomes.RAST.CDS.1317 | -
rxn08295_c0: diacylglycerol kinase (n-C14:0) | ATP + 1,2-Diacyl-sn-glycerol ditetradecanoyl -> ADP + 1,2-ditetradecanoyl-sn-glycerol 3-phosphate | cytosol_0 | 2.7.1.107 | Pseudomonas_E_iridis_S35_bc30__testmultiplegenomes.RAST.CDS.4304 | -
rxn03194_c0: (S)-2-Aceto-2-hydroxybutanoate pyruvate-lyase (carboxylating) | 2-Oxobutyrate + 2-Hydroxyethyl-ThPP <-> TPP + 2-Aceto-2-hydroxybutanoate | cytosol_0 | 2.2.1.6 | Pseudomonas_E_iridis_S35_bc30__testmultiplegenomes.RAST.CDS.701 and Pseudomonas_E_iridis_S35_bc30__testmultiplegenomes.RAST.CDS.702 | -
rxn11663_c0: 4-(phosphonooxy)threonine:NAD oxidoreductase | NAD + 4-(Phosphonooxy)-threonine -> NADH + CO2 + 3-Amino-2-oxopropyl phosphate | cytosol_0 | 1.1.1.262 | Pseudomonas_E_iridis_S35_bc30__testmultiplegenomes.RAST.CDS.344 | -
rxn08298_c0: diacylglycerol kinase (n-C16:1) | ATP + 1,2-Diacyl-sn-glycerol dihexadec-9-enoyl -> ADP + 1,2-dihexadec-9-enoyl-sn-glycerol 3-phosphate | cytosol_0 | 2.7.1.107 | Pseudomonas_E_iridis_S35_bc30__testmultiplegenomes.RAST.CDS.4304 | -
rxn08310_c0: CDP-diacylglycerol synthetase (n-C16:1) | CTP + 1,2-dihexadec-9-enoyl-sn-glycerol 3-phosphate -> PPi + H+ + CDP-1,2-dihexadec-9-enoylglycerol | cytosol_0 | 2.7.7.41 | Pseudomonas_E_iridis_S35_bc30__testmultiplegenomes.RAST.CDS.4382 | -
rxn08502_e0: enterobactin Fe(III) binding (spontaneous) | Enterobactin + fe3 -> Fe-enterochlin | extracellular_0 | - | unknown gene | -
rxn13827_c0: enterochelin synthase | 3 (2,3-Dihydroxybenzoyl)adenylate + 3 (L-Seryl)adenylate <-> 6 AMP + 9 H+ + Enterobactin | cytosol_0 | - | Pseudomonas_E_iridis_S35_bc30__testmultiplegenomes.RAST.CDS.1290 | -
rxn02898_c0: O-Succinylbenzoyl-CoA 1,4-dihydroxy-2-naphthoate-lyase | Succinylbenzoyl-CoA -> CoA + 1-4-Dihydroxy-2-naphthoate | cytosol_0 | 4.1.3.36 | unknown gene | -
rxn10626_c0: 2-succinyl-6-hydroxy-2,4-cyclohexadiene-1-carboxylate synthase | 4-Oxobutanoate + Isochorismate -> SHCHC + Pyruvate | cytosol_0 | - | unknown gene | -
rxn12008_c0: rxn12008 | Isopentenyldiphosphate + all-trans-Heptaprenyl diphosphate -> PPi + H+ + Farnesylfarnesylgeraniol | cytosol_0 | 2.5.1.- | unknown gene | -
rxn05293_c0: 2C methyl D erythritol 2 4 cyclodiphosphate dehydratase | 2-C-methyl-D-erythritol2-4-cyclodiphosphate + NADH + H+ -> H2O + NAD + 1-Hydroxy-2-methyl-2-butenyl 4-diphosphate | cytosol_0 | - | unknown gene | -
rxn06672_c0: biotin-carboxyl-carrier-protein:carbon-dioxide ligase (ADP-forming) | ATP + H2CO3 + Holo-[carboxylase] -> ADP + Phosphate + H+ + Carboxybiotin-carboxyl-carrier protein | cytosol_0 | 6.3.4.14 | Pseudomonas_E_iridis_S35_bc30__testmultiplegenomes.RAST.CDS.387 and Pseudomonas_E_iridis_S35_bc30__testmultiplegenomes.RAST.CDS.4874 and Pseudomonas_E_iridis_S35_bc30__testmultiplegenomes.RAST.CDS.4875 | -
rxn06673_c0: Acetyl-CoA:carbon-dioxide ligase (ADP-forming) | Acetyl-CoA + Carboxybiotin-carboxyl-carrier protein -> Malonyl-CoA + Holo-[carboxylase] | cytosol_0 | 6.4.1.2 | Pseudomonas_E_iridis_S35_bc30__testmultiplegenomes.RAST.CDS.4370 and Pseudomonas_E_iridis_S35_bc30__testmultiplegenomes.RAST.CDS.3544 | -